One subsystem of ecModel_batch (SysBioChalmers/EnzymeConstrained_humanModels), a genome-scale metabolic model of Homo sapiens: 1052 reactions and 121 genes (part 4 of 5).

655. (reversible) (No37)
   7.215e-06 prot_Q8IZN3 [extracellular] + pmet_HMR_1091_REV [nucleus] → CoA [nucleus] + H+ [nucleus] + N-acetyl-LTE4 [nucleus]
   Genes: ZDHHC14

656. (reversible) (No38)
   7.215e-06 prot_Q8IVQ6 [extracellular] + pmet_HMR_1091_REV [nucleus] → CoA [nucleus] + H+ [nucleus] + N-acetyl-LTE4 [nucleus]
   Genes: ZDHHC21

657. (reversible) (No39)
   0.00038389 prot_Q643R3 [extracellular] + pmet_HMR_1091_REV [nucleus] → CoA [nucleus] + H+ [nucleus] + N-acetyl-LTE4 [nucleus]
   Genes: LPCAT4

658. (reversible) (No40)
   7.215e-06 prot_Q8IUH4 [extracellular] + pmet_HMR_1091_REV [nucleus] → CoA [nucleus] + H+ [nucleus] + N-acetyl-LTE4 [nucleus]
   Genes: ZDHHC13

659. (reversible) (No41)
   7.215e-06 prot_Q5W0Z9 [extracellular] + pmet_HMR_1091_REV [nucleus] → CoA [nucleus] + H+ [nucleus] + N-acetyl-LTE4 [nucleus]
   Genes: ZDHHC20

660. (reversible) (No42)
   7.215e-06 prot_Q8IYP9 [extracellular] + pmet_HMR_1091_REV [nucleus] → CoA [nucleus] + H+ [nucleus] + N-acetyl-LTE4 [nucleus]
   Genes: ZDHHC23

661. (reversible) (No43)
   7.215e-06 prot_Q8IUH5 [extracellular] + pmet_HMR_1091_REV [nucleus] → CoA [nucleus] + H+ [nucleus] + N-acetyl-LTE4 [nucleus]
   Genes: ZDHHC17

662. (reversible) (No44)
   7.215e-06 prot_Q9Y397 [extracellular] + pmet_HMR_1091_REV [nucleus] → CoA [nucleus] + H+ [nucleus] + N-acetyl-LTE4 [nucleus]
   Genes: ZDHHC9

663. (reversible) (No45)
   7.215e-06 prot_Q9NUE0 [extracellular] + pmet_HMR_1091_REV [nucleus] → CoA [nucleus] + H+ [nucleus] + N-acetyl-LTE4 [nucleus]
   Genes: ZDHHC18

664. (reversible) (No46)
   7.215e-06 prot_Q93015 [extracellular] + pmet_HMR_1091_REV [nucleus] → CoA [nucleus] + H+ [nucleus] + N-acetyl-LTE4 [nucleus]
   Genes: NAA80

665. (No2)
   9.4162e-06 prot_Q5VTY9 [extracellular] + pmet_HMR_1091 [nucleus] → acetyl-CoA [nucleus] + leukotriene E4 [nucleus]
   Genes: HHAT

666. (No3)
   0.00038389 prot_Q7L5N7 [extracellular] + pmet_HMR_1091 [nucleus] → acetyl-CoA [nucleus] + leukotriene E4 [nucleus]
   Genes: LPCAT2

667. (No4)
   9.4162e-06 prot_Q8WUY8 [extracellular] + pmet_HMR_1091 [nucleus] → acetyl-CoA [nucleus] + leukotriene E4 [nucleus]
   Genes: NAT14

668. (No5)
   6.4901e-05 prot_Q9Y371 [extracellular] + pmet_HMR_1091 [nucleus] → acetyl-CoA [nucleus] + leukotriene E4 [nucleus]
   Genes: SH3GLB1

669. (No6)
   9.4162e-06 prot_Q9ULC8 [extracellular] + pmet_HMR_1091 [nucleus] → acetyl-CoA [nucleus] + leukotriene E4 [nucleus]
   Genes: ZDHHC8

670. (No7)
   3.1095e-08 prot_Q9NST1 [extracellular] + pmet_HMR_1091 [nucleus] → acetyl-CoA [nucleus] + leukotriene E4 [nucleus]
   Genes: PNPLA3

671. (No8)
   9.2593e-05 prot_P41227 [extracellular] + pmet_HMR_1091 [nucleus] → acetyl-CoA [nucleus] + leukotriene E4 [nucleus]
   Genes: NAA10

672. (No9)
   9.4162e-06 prot_Q9H237 [extracellular] + pmet_HMR_1091 [nucleus] → acetyl-CoA [nucleus] + leukotriene E4 [nucleus]
   Genes: PORCN

673. (No10)
   9.4162e-06 prot_Q8NCC3 [extracellular] + pmet_HMR_1091 [nucleus] → acetyl-CoA [nucleus] + leukotriene E4 [nucleus]
   Genes: PLA2G15

674. (No11)
   9.4162e-06 prot_Q9UIJ5 [extracellular] + pmet_HMR_1091 [nucleus] → acetyl-CoA [nucleus] + leukotriene E4 [nucleus]
   Genes: ZDHHC2

675. (No12)
   9.4162e-06 prot_O15498 [extracellular] + pmet_HMR_1091 [nucleus] → acetyl-CoA [nucleus] + leukotriene E4 [nucleus]
   Genes: YKT6

676. (No13)
   9.4162e-06 prot_Q9BTE0 [extracellular] + pmet_HMR_1091 [nucleus] → acetyl-CoA [nucleus] + leukotriene E4 [nucleus]
   Genes: NAT9

677. (No14)
   9.4162e-06 prot_Q86UY6 [extracellular] + pmet_HMR_1091 [nucleus] → acetyl-CoA [nucleus] + leukotriene E4 [nucleus]
   Genes: NAA40

678. (No15)
   0.00038389 prot_Q6P1A2 [extracellular] + pmet_HMR_1091 [nucleus] → acetyl-CoA [nucleus] + leukotriene E4 [nucleus]
   Genes: LPCAT3

679. (No16)
   0.0015432 prot_Q9GZZ1 [extracellular] + pmet_HMR_1091 [nucleus] → acetyl-CoA [nucleus] + leukotriene E4 [nucleus]
   Genes: NAA50

680. (No17)
   6.4901e-05 prot_Q9H7X0 [extracellular] + pmet_HMR_1091 [nucleus] → acetyl-CoA [nucleus] + leukotriene E4 [nucleus]
   Genes: NAA60

681. (No18)
   9.4162e-06 prot_Q92604 [extracellular] + pmet_HMR_1091 [nucleus] → acetyl-CoA [nucleus] + leukotriene E4 [nucleus]
   Genes: LPGAT1

682. (No19)
   9.4162e-06 prot_Q96N66 [extracellular] + pmet_HMR_1091 [nucleus] → acetyl-CoA [nucleus] + leukotriene E4 [nucleus]
   Genes: MBOAT7

683. (No20)
   9.4162e-06 prot_Q9H0A0 [extracellular] + pmet_HMR_1091 [nucleus] → acetyl-CoA [nucleus] + leukotriene E4 [nucleus]
   Genes: NAT10

684. (No21)
   9.4162e-06 prot_Q9NPG8 [extracellular] + pmet_HMR_1091 [nucleus] → acetyl-CoA [nucleus] + leukotriene E4 [nucleus]
   Genes: ZDHHC4

685. (No22)
   9.4162e-06 prot_Q5FWF5 [extracellular] + pmet_HMR_1091 [nucleus] → acetyl-CoA [nucleus] + leukotriene E4 [nucleus]
   Genes: ESCO1

686. (No23)
   9.4162e-06 prot_Q6ZWT7 [extracellular] + pmet_HMR_1091 [nucleus] → acetyl-CoA [nucleus] + leukotriene E4 [nucleus]
   Genes: MBOAT2

687. (No24)
   9.4162e-06 prot_Q9Y234 [extracellular] + pmet_HMR_1091 [nucleus] → acetyl-CoA [nucleus] + leukotriene E4 [nucleus]
   Genes: LIPT1

688. (No25)
   0.00038389 prot_Q8NF37 [extracellular] + pmet_HMR_1091 [nucleus] → acetyl-CoA [nucleus] + leukotriene E4 [nucleus]
   Genes: LPCAT1

689. (No26)
   9.4162e-06 prot_Q9NXF8 [extracellular] + pmet_HMR_1091 [nucleus] → acetyl-CoA [nucleus] + leukotriene E4 [nucleus]
   Genes: ZDHHC7

690. (No27)
   9.4162e-06 prot_Q9C0B5 [extracellular] + pmet_HMR_1091 [nucleus] → acetyl-CoA [nucleus] + leukotriene E4 [nucleus]
   Genes: ZDHHC5

691. (No28)
   9.4162e-06 prot_Q8WTX9 [extracellular] + pmet_HMR_1091 [nucleus] → acetyl-CoA [nucleus] + leukotriene E4 [nucleus]
   Genes: ZDHHC1

692. (No29)
   9.4162e-06 prot_Q96GR4 [extracellular] + pmet_HMR_1091 [nucleus] → acetyl-CoA [nucleus] + leukotriene E4 [nucleus]
   Genes: ZDHHC12

693. (No30)
   9.4162e-06 prot_Q9NYG2 [extracellular] + pmet_HMR_1091 [nucleus] → acetyl-CoA [nucleus] + leukotriene E4 [nucleus]
   Genes: ZDHHC3

694. (No31)
   9.4162e-06 prot_Q969W1 [extracellular] + pmet_HMR_1091 [nucleus] → acetyl-CoA [nucleus] + leukotriene E4 [nucleus]
   Genes: ZDHHC16

695. (No32)
   9.4162e-06 prot_Q56NI9 [extracellular] + pmet_HMR_1091 [nucleus] → acetyl-CoA [nucleus] + leukotriene E4 [nucleus]
   Genes: ESCO2

696. (No33)
   9.4162e-06 prot_Q6ZNC8 [extracellular] + pmet_HMR_1091 [nucleus] → acetyl-CoA [nucleus] + leukotriene E4 [nucleus]
   Genes: MBOAT1

697. (No34)
   9.4162e-06 prot_Q6UWP7 [extracellular] + pmet_HMR_1091 [nucleus] → acetyl-CoA [nucleus] + leukotriene E4 [nucleus]
   Genes: LCLAT1

698. (No35)
   0.0015432 prot_P61599 [extracellular] + pmet_HMR_1091 [nucleus] → acetyl-CoA [nucleus] + leukotriene E4 [nucleus]
   Genes: NAA20

699. (No36)
   9.4162e-06 prot_Q6UX98 [extracellular] + pmet_HMR_1091 [nucleus] → acetyl-CoA [nucleus] + leukotriene E4 [nucleus]
   Genes: ZDHHC24

700. (No37)
   9.4162e-06 prot_Q8IZN3 [extracellular] + pmet_HMR_1091 [nucleus] → acetyl-CoA [nucleus] + leukotriene E4 [nucleus]
   Genes: ZDHHC14

701. (No38)
   9.4162e-06 prot_Q8IVQ6 [extracellular] + pmet_HMR_1091 [nucleus] → acetyl-CoA [nucleus] + leukotriene E4 [nucleus]
   Genes: ZDHHC21

702. (No39)
   0.00038389 prot_Q643R3 [extracellular] + pmet_HMR_1091 [nucleus] → acetyl-CoA [nucleus] + leukotriene E4 [nucleus]
   Genes: LPCAT4

703. (No40)
   9.4162e-06 prot_Q8IUH4 [extracellular] + pmet_HMR_1091 [nucleus] → acetyl-CoA [nucleus] + leukotriene E4 [nucleus]
   Genes: ZDHHC13

704. (No41)
   9.4162e-06 prot_Q5W0Z9 [extracellular] + pmet_HMR_1091 [nucleus] → acetyl-CoA [nucleus] + leukotriene E4 [nucleus]
   Genes: ZDHHC20

705. (No42)
   9.4162e-06 prot_Q8IYP9 [extracellular] + pmet_HMR_1091 [nucleus] → acetyl-CoA [nucleus] + leukotriene E4 [nucleus]
   Genes: ZDHHC23

706. (No43)
   9.4162e-06 prot_Q8IUH5 [extracellular] + pmet_HMR_1091 [nucleus] → acetyl-CoA [nucleus] + leukotriene E4 [nucleus]
   Genes: ZDHHC17

707. (No44)
   9.4162e-06 prot_Q9Y397 [extracellular] + pmet_HMR_1091 [nucleus] → acetyl-CoA [nucleus] + leukotriene E4 [nucleus]
   Genes: ZDHHC9

708. (No45)
   9.4162e-06 prot_Q9NUE0 [extracellular] + pmet_HMR_1091 [nucleus] → acetyl-CoA [nucleus] + leukotriene E4 [nucleus]
   Genes: ZDHHC18

709. (No46)
   9.4162e-06 prot_Q93015 [extracellular] + pmet_HMR_1091 [nucleus] → acetyl-CoA [nucleus] + leukotriene E4 [nucleus]
   Genes: NAA80

710. (No1)
   5,6-epoxytetraene [cytosol] + H2O [cytosol] + NADP+ [cytosol] + 0.034722 prot_P09917 [extracellular] → H+ [cytosol] + leukotriene A4 [cytosol] + NADPH [cytosol] + O2 [cytosol]
   Genes: ALOX5

711. (reversible) (No1)
   H+ [cytosol] + leukotriene A4 [cytosol] + NADPH [cytosol] + O2 [cytosol] + 0.034722 prot_P09917 [extracellular] → 5,6-epoxytetraene [cytosol] + H2O [cytosol] + NADP+ [cytosol]
   Genes: ALOX5

712. (No1)
   15-oxo-lipoxin A4 [cytosol] + H+ [cytosol] + NADH [cytosol] + 5.5556e-06 prot_P15428 [extracellular] → lipoxin A4 [cytosol] + NAD+ [cytosol]
   Genes: HPGD

713. (reversible) (No1)
   lipoxin A4 [cytosol] + NAD+ [cytosol] + 5.9102e-06 prot_P15428 [extracellular] → 15-oxo-lipoxin A4 [cytosol] + H+ [cytosol] + NADH [cytosol]
   Genes: HPGD

714. (reversible) (arm)
   15-oxo-lipoxin A4 + H+ + NADPH → pmet_HMR_1098_REV  (cytosol)
   Genes: HSD3B7 or HTATIP2 or RDH10 or CBR4 or CTBP1 or RDH13 or BDH2 or HSD11B1L or WWOX or AKR1C1 or ADH5 or AKR1B10 or HSD17B11 or HSD17B8 or RDH14

715. (reversible) (No1)
   0.0015753 prot_Q9H2F3 [extracellular] + pmet_HMR_1098_REV [cytosol] → 13,14-dihydro-15-oxo-lipoxin A4 [cytosol] + NADP+ [cytosol]
   Genes: HSD3B7

716. (arm)
   13,14-dihydro-15-oxo-lipoxin A4 + NADP+ → pmet_HMR_1098  (cytosol)
   Genes: HSD3B7 or HTATIP2 or RDH10 or CBR4 or CTBP1 or RDH13 or BDH2 or HSD11B1L or WWOX or AKR1C1 or ADH5 or AKR1B10 or HSD17B11 or HSD17B8 or RDH14

717. (No1)
   0.0015753 prot_Q9H2F3 [extracellular] + pmet_HMR_1098 [cytosol] → 15-oxo-lipoxin A4 [cytosol] + H+ [cytosol] + NADPH [cytosol]
   Genes: HSD3B7

718. (No2)
   1.1067e-06 prot_Q9BUP3 [extracellular] + pmet_HMR_1098 [cytosol] → 15-oxo-lipoxin A4 [cytosol] + H+ [cytosol] + NADPH [cytosol]
   Genes: HTATIP2

719. (No3)
   0.15432 prot_Q8IZV5 [extracellular] + pmet_HMR_1098 [cytosol] → 15-oxo-lipoxin A4 [cytosol] + H+ [cytosol] + NADPH [cytosol]
   Genes: RDH10

720. (No4)
   1.1067e-06 prot_Q8N4T8 [extracellular] + pmet_HMR_1098 [cytosol] → 15-oxo-lipoxin A4 [cytosol] + H+ [cytosol] + NADPH [cytosol]
   Genes: CBR4

721. (No5)
   1.1067e-06 prot_Q13363 [extracellular] + pmet_HMR_1098 [cytosol] → 15-oxo-lipoxin A4 [cytosol] + H+ [cytosol] + NADPH [cytosol]
   Genes: CTBP1

722. (No6)
   1.1067e-06 prot_Q8NBN7 [extracellular] + pmet_HMR_1098 [cytosol] → 15-oxo-lipoxin A4 [cytosol] + H+ [cytosol] + NADPH [cytosol]
   Genes: RDH13

723. (No7)
   0.00054825 prot_Q9BUT1 [extracellular] + pmet_HMR_1098 [cytosol] → 15-oxo-lipoxin A4 [cytosol] + H+ [cytosol] + NADPH [cytosol]
   Genes: BDH2

724. (No8)
   1.1067e-06 prot_Q7Z5J1 [extracellular] + pmet_HMR_1098 [cytosol] → 15-oxo-lipoxin A4 [cytosol] + H+ [cytosol] + NADPH [cytosol]
   Genes: HSD11B1L

725. (No9)
   1.1067e-06 prot_Q9NZC7 [extracellular] + pmet_HMR_1098 [cytosol] → 15-oxo-lipoxin A4 [cytosol] + H+ [cytosol] + NADPH [cytosol]
   Genes: WWOX

726. (No10)
   0.00018275 prot_Q04828 [extracellular] + pmet_HMR_1098 [cytosol] → 15-oxo-lipoxin A4 [cytosol] + H+ [cytosol] + NADPH [cytosol]
   Genes: AKR1C1

727. (No11)
   9.812e-07 prot_P11766 [extracellular] + pmet_HMR_1098 [cytosol] → 15-oxo-lipoxin A4 [cytosol] + H+ [cytosol] + NADPH [cytosol]
   Genes: ADH5

728. (No12)
   1.1067e-06 prot_O60218 [extracellular] + pmet_HMR_1098 [cytosol] → 15-oxo-lipoxin A4 [cytosol] + H+ [cytosol] + NADPH [cytosol]
   Genes: AKR1B10

729. (No13)
   4.7893e-05 prot_Q8NBQ5 [extracellular] + pmet_HMR_1098 [cytosol] → 15-oxo-lipoxin A4 [cytosol] + H+ [cytosol] + NADPH [cytosol]
   Genes: HSD17B11

730. (No14)
   4.7893e-05 prot_Q92506 [extracellular] + pmet_HMR_1098 [cytosol] → 15-oxo-lipoxin A4 [cytosol] + H+ [cytosol] + NADPH [cytosol]
   Genes: HSD17B8

731. (No15)
   1.1067e-06 prot_Q9HBH5 [extracellular] + pmet_HMR_1098 [cytosol] → 15-oxo-lipoxin A4 [cytosol] + H+ [cytosol] + NADPH [cytosol]
   Genes: RDH14

732. (No1)
   13,14-dihydro-15-oxo-lipoxin A4 [cytosol] + H+ [cytosol] + NADPH [cytosol] + 5.5556e-06 prot_P15428 [extracellular] → 13,14-dihydro-lipoxin A4 [cytosol] + NADP+ [cytosol]
   Genes: HPGD

733. (reversible) (No1)
   13,14-dihydro-lipoxin A4 [cytosol] + NADP+ [cytosol] + 5.5556e-06 prot_P15428 [extracellular] → 13,14-dihydro-15-oxo-lipoxin A4 [cytosol] + H+ [cytosol] + NADPH [cytosol]
   Genes: HPGD

734. (reversible) (No2)
   1.5518e-06 prot_Q9BUP3 [extracellular] + pmet_HMR_1098_REV [cytosol] → 13,14-dihydro-15-oxo-lipoxin A4 [cytosol] + NADP+ [cytosol]
   Genes: HTATIP2

735. (reversible) (No3)
   0.50505 prot_Q8IZV5 [extracellular] + pmet_HMR_1098_REV [cytosol] → 13,14-dihydro-15-oxo-lipoxin A4 [cytosol] + NADP+ [cytosol]
   Genes: RDH10

736. (reversible) (No4)
   1.5518e-06 prot_Q8N4T8 [extracellular] + pmet_HMR_1098_REV [cytosol] → 13,14-dihydro-15-oxo-lipoxin A4 [cytosol] + NADP+ [cytosol]
   Genes: CBR4

737. (reversible) (No5)
   1.5518e-06 prot_Q13363 [extracellular] + pmet_HMR_1098_REV [cytosol] → 13,14-dihydro-15-oxo-lipoxin A4 [cytosol] + NADP+ [cytosol]
   Genes: CTBP1

738. (reversible) (No6)
   1.5518e-06 prot_Q8NBN7 [extracellular] + pmet_HMR_1098_REV [cytosol] → 13,14-dihydro-15-oxo-lipoxin A4 [cytosol] + NADP+ [cytosol]
   Genes: RDH13

739. (reversible) (No7)
   0.00054825 prot_Q9BUT1 [extracellular] + pmet_HMR_1098_REV [cytosol] → 13,14-dihydro-15-oxo-lipoxin A4 [cytosol] + NADP+ [cytosol]
   Genes: BDH2

740. (reversible) (No8)
   1.5518e-06 prot_Q7Z5J1 [extracellular] + pmet_HMR_1098_REV [cytosol] → 13,14-dihydro-15-oxo-lipoxin A4 [cytosol] + NADP+ [cytosol]
   Genes: HSD11B1L

741. (reversible) (No9)
   1.5518e-06 prot_Q9NZC7 [extracellular] + pmet_HMR_1098_REV [cytosol] → 13,14-dihydro-15-oxo-lipoxin A4 [cytosol] + NADP+ [cytosol]
   Genes: WWOX

742. (reversible) (No10)
   0.00019425 prot_Q04828 [extracellular] + pmet_HMR_1098_REV [cytosol] → 13,14-dihydro-15-oxo-lipoxin A4 [cytosol] + NADP+ [cytosol]
   Genes: AKR1C1

743. (reversible) (No11)
   5.7774e-08 prot_P11766 [extracellular] + pmet_HMR_1098_REV [cytosol] → 13,14-dihydro-15-oxo-lipoxin A4 [cytosol] + NADP+ [cytosol]
   Genes: ADH5

744. (reversible) (No12)
   1.5518e-06 prot_O60218 [extracellular] + pmet_HMR_1098_REV [cytosol] → 13,14-dihydro-15-oxo-lipoxin A4 [cytosol] + NADP+ [cytosol]
   Genes: AKR1B10

745. (reversible) (No13)
   4.7893e-05 prot_Q8NBQ5 [extracellular] + pmet_HMR_1098_REV [cytosol] → 13,14-dihydro-15-oxo-lipoxin A4 [cytosol] + NADP+ [cytosol]
   Genes: HSD17B11

746. (reversible) (No14)
   4.7893e-05 prot_Q92506 [extracellular] + pmet_HMR_1098_REV [cytosol] → 13,14-dihydro-15-oxo-lipoxin A4 [cytosol] + NADP+ [cytosol]
   Genes: HSD17B8

747. (reversible) (No15)
   1.5518e-06 prot_Q9HBH5 [extracellular] + pmet_HMR_1098_REV [cytosol] → 13,14-dihydro-15-oxo-lipoxin A4 [cytosol] + NADP+ [cytosol]
   Genes: RDH14

748. (arm)
   12-oxo-10,11-dihydro-20-COOH-LTB4 + NADP+ → pmet_HMR_1116  (cytosol)
   Genes: DHRS4 or CBR1 or CBR3

749. (No1)
   1.1431e-06 prot_Q9BTZ2 [extracellular] + pmet_HMR_1116 [cytosol] → 12-oxo-20-carboxy-LTB4 [cytosol] + H+ [cytosol] + NADPH [cytosol]
   Genes: DHRS4

750. (reversible) (arm)
   12-oxo-20-carboxy-LTB4 + H+ + NADPH → pmet_HMR_1116_REV  (cytosol)
   Genes: DHRS4 or CBR1 or CBR3

751. (reversible) (No1)
   1.5518e-06 prot_Q9BTZ2 [extracellular] + pmet_HMR_1116_REV [cytosol] → 12-oxo-10,11-dihydro-20-COOH-LTB4 [cytosol] + NADP+ [cytosol]
   Genes: DHRS4

752. (reversible) (No2)
   1.5518e-06 prot_P16152 [extracellular] + pmet_HMR_1116_REV [cytosol] → 12-oxo-10,11-dihydro-20-COOH-LTB4 [cytosol] + NADP+ [cytosol]
   Genes: CBR1

753. (reversible) (No3)
   1.5518e-06 prot_O75828 [extracellular] + pmet_HMR_1116_REV [cytosol] → 12-oxo-10,11-dihydro-20-COOH-LTB4 [cytosol] + NADP+ [cytosol]
   Genes: CBR3

754. (No2)
   1.1431e-06 prot_P16152 [extracellular] + pmet_HMR_1116 [cytosol] → 12-oxo-20-carboxy-LTB4 [cytosol] + H+ [cytosol] + NADPH [cytosol]
   Genes: CBR1

755. (No3)
   1.1431e-06 prot_O75828 [extracellular] + pmet_HMR_1116 [cytosol] → 12-oxo-20-carboxy-LTB4 [cytosol] + H+ [cytosol] + NADPH [cytosol]
   Genes: CBR3

756. (arm)
   12-oxo-10,11-dihydro-20-COOH-LTB4 + NADP+ → pmet_HMR_1117  (endoplasmic reticulum)
   Genes: DHRS4 or CBR1 or CBR3

757. (No1)
   1.1431e-06 prot_Q9BTZ2 [extracellular] + pmet_HMR_1117 [endoplasmic reticulum] → 12-oxo-20-carboxy-LTB4 [endoplasmic reticulum] + H+ [endoplasmic reticulum] + NADPH [endoplasmic reticulum]
   Genes: DHRS4

758. (reversible) (arm)
   12-oxo-20-carboxy-LTB4 + H+ + NADPH → pmet_HMR_1117_REV  (endoplasmic reticulum)
   Genes: DHRS4 or CBR1 or CBR3

759. (reversible) (No1)
   1.5518e-06 prot_Q9BTZ2 [extracellular] + pmet_HMR_1117_REV [endoplasmic reticulum] → 12-oxo-10,11-dihydro-20-COOH-LTB4 [endoplasmic reticulum] + NADP+ [endoplasmic reticulum]
   Genes: DHRS4

760. (reversible) (No2)
   1.5518e-06 prot_P16152 [extracellular] + pmet_HMR_1117_REV [endoplasmic reticulum] → 12-oxo-10,11-dihydro-20-COOH-LTB4 [endoplasmic reticulum] + NADP+ [endoplasmic reticulum]
   Genes: CBR1

761. (reversible) (No3)
   1.5518e-06 prot_O75828 [extracellular] + pmet_HMR_1117_REV [endoplasmic reticulum] → 12-oxo-10,11-dihydro-20-COOH-LTB4 [endoplasmic reticulum] + NADP+ [endoplasmic reticulum]
   Genes: CBR3

762. (No2)
   1.1431e-06 prot_P16152 [extracellular] + pmet_HMR_1117 [endoplasmic reticulum] → 12-oxo-20-carboxy-LTB4 [endoplasmic reticulum] + H+ [endoplasmic reticulum] + NADPH [endoplasmic reticulum]
   Genes: CBR1

763. (No3)
   1.1431e-06 prot_O75828 [extracellular] + pmet_HMR_1117 [endoplasmic reticulum] → 12-oxo-20-carboxy-LTB4 [endoplasmic reticulum] + H+ [endoplasmic reticulum] + NADPH [endoplasmic reticulum]
   Genes: CBR3

764. (arm)
   5-oxo-6-trans-LTB4 + H+ + NADPH → pmet_HMR_1146  (cytosol)
   Genes: DHRS4 or CBR1 or CBR3

765. (No1)
   1.5518e-06 prot_Q9BTZ2 [extracellular] + pmet_HMR_1146 [cytosol] → 6-trans-LTB4 [cytosol] + NADP+ [cytosol]
   Genes: DHRS4

766. (reversible) (arm)
   6-trans-LTB4 + NADP+ → pmet_HMR_1146_REV  (cytosol)
   Genes: DHRS4 or CBR1 or CBR3

767. (reversible) (No1)
   1.1431e-06 prot_Q9BTZ2 [extracellular] + pmet_HMR_1146_REV [cytosol] → 5-oxo-6-trans-LTB4 [cytosol] + H+ [cytosol] + NADPH [cytosol]
   Genes: DHRS4

768. (arm)
   5-oxo-6-trans-LTB4 + H+ + NADPH → pmet_HMR_1149  (cytosol)
   Genes: CYP2J2 or CYP2U1 or CYP2S1 or CYP4F11

769. (No1)
   2.1786e-05 prot_P51589 [extracellular] + pmet_HMR_1149 [cytosol] → 6,7-dihydro-5-oxo-LTB4 [cytosol] + NADP+ [cytosol]
   Genes: CYP2J2

770. (arm)
   6,7-dihydro-5-oxo-LTB4 + H+ + NADPH → pmet_HMR_1153  (cytosol)
   Genes: CYP2J2 or CYP2U1 or CYP2S1 or CYP4F11

771. (No1)
   2.1786e-05 prot_P51589 [extracellular] + pmet_HMR_1153 [cytosol] → 6,7-dihydro-LTB4 [cytosol] + NADP+ [cytosol]
   Genes: CYP2J2

772. (reversible) (arm)
   6,7-dihydro-LTB4 + NADP+ → pmet_HMR_1153_REV  (cytosol)
   Genes: CYP2J2 or CYP2U1 or CYP2S1 or CYP4F11

773. (reversible) (No1)
   2.2694e-06 prot_P51589 [extracellular] + pmet_HMR_1153_REV [cytosol] → 6,7-dihydro-5-oxo-LTB4 [cytosol] + H+ [cytosol] + NADPH [cytosol]
   Genes: CYP2J2

774. (reversible) (arm)
   6,7-dihydro-5-oxo-LTB4 + NADP+ → pmet_HMR_1149_REV  (cytosol)
   Genes: CYP2J2 or CYP2U1 or CYP2S1 or CYP4F11

775. (reversible) (No1)
   2.2694e-06 prot_P51589 [extracellular] + pmet_HMR_1149_REV [cytosol] → 5-oxo-6-trans-LTB4 [cytosol] + H+ [cytosol] + NADPH [cytosol]
   Genes: CYP2J2

776. (reversible) (No2)
   2.2694e-06 prot_Q7Z449 [extracellular] + pmet_HMR_1149_REV [cytosol] → 5-oxo-6-trans-LTB4 [cytosol] + H+ [cytosol] + NADPH [cytosol]
   Genes: CYP2U1

777. (reversible) (No3)
   2.2694e-06 prot_Q96SQ9 [extracellular] + pmet_HMR_1149_REV [cytosol] → 5-oxo-6-trans-LTB4 [cytosol] + H+ [cytosol] + NADPH [cytosol]
   Genes: CYP2S1

778. (reversible) (No4)
   6.5669e-06 prot_Q9HBI6 [extracellular] + pmet_HMR_1149_REV [cytosol] → 5-oxo-6-trans-LTB4 [cytosol] + H+ [cytosol] + NADPH [cytosol]
   Genes: CYP4F11

779. (reversible) (arm)
   6,7-dihydro-5-oxo-LTB4 + ATP + CoA → pmet_HMR_1157_REV  (cytosol)
   Genes: ACSL4 or ACSL3 or SLC27A2 or ACSL1 or ACSL5

780. (reversible) (No1)
   0.0095785 prot_O60488 [extracellular] + pmet_HMR_1157_REV [cytosol] → 5-oxo-12(R)-hydroxy-eicosa-(8E,10E,14Z)-trienoyl-CoA [cytosol] + AMP [cytosol] + PPi [cytosol]
   Genes: ACSL4

781. (arm)
   5-oxo-12(R)-hydroxy-eicosa-(8E,10E,14Z)-trienoyl-CoA + AMP + PPi → pmet_HMR_1157  (cytosol)
   Genes: ACSL4 or ACSL3 or SLC27A2 or ACSL1 or ACSL5

782. (No1)
   0.00023148 prot_O60488 [extracellular] + pmet_HMR_1157 [cytosol] → 6,7-dihydro-5-oxo-LTB4 [cytosol] + ATP [cytosol] + CoA [cytosol]
   Genes: ACSL4

783. (No2)
   0.00023148 prot_O95573 [extracellular] + pmet_HMR_1157 [cytosol] → 6,7-dihydro-5-oxo-LTB4 [cytosol] + ATP [cytosol] + CoA [cytosol]
   Genes: ACSL3

784. (No3)
   0.00023148 prot_O14975 [extracellular] + pmet_HMR_1157 [cytosol] → 6,7-dihydro-5-oxo-LTB4 [cytosol] + ATP [cytosol] + CoA [cytosol]
   Genes: SLC27A2

785. (No4)
   0.00023148 prot_P33121 [extracellular] + pmet_HMR_1157 [cytosol] → 6,7-dihydro-5-oxo-LTB4 [cytosol] + ATP [cytosol] + CoA [cytosol]
   Genes: ACSL1

786. (No5)
   0.00023148 prot_Q9ULC5 [extracellular] + pmet_HMR_1157 [cytosol] → 6,7-dihydro-5-oxo-LTB4 [cytosol] + ATP [cytosol] + CoA [cytosol]
   Genes: ACSL5

787. (reversible) (No2)
   0.0095785 prot_O95573 [extracellular] + pmet_HMR_1157_REV [cytosol] → 5-oxo-12(R)-hydroxy-eicosa-(8E,10E,14Z)-trienoyl-CoA [cytosol] + AMP [cytosol] + PPi [cytosol]
   Genes: ACSL3

788. (reversible) (No3)
   0.0095785 prot_O14975 [extracellular] + pmet_HMR_1157_REV [cytosol] → 5-oxo-12(R)-hydroxy-eicosa-(8E,10E,14Z)-trienoyl-CoA [cytosol] + AMP [cytosol] + PPi [cytosol]
   Genes: SLC27A2

789. (reversible) (No4)
   0.0095785 prot_P33121 [extracellular] + pmet_HMR_1157_REV [cytosol] → 5-oxo-12(R)-hydroxy-eicosa-(8E,10E,14Z)-trienoyl-CoA [cytosol] + AMP [cytosol] + PPi [cytosol]
   Genes: ACSL1

790. (reversible) (No5)
   0.0095785 prot_Q9ULC5 [extracellular] + pmet_HMR_1157_REV [cytosol] → 5-oxo-12(R)-hydroxy-eicosa-(8E,10E,14Z)-trienoyl-CoA [cytosol] + AMP [cytosol] + PPi [cytosol]
   Genes: ACSL5

791. (reversible) (No2)
   2.2694e-06 prot_Q7Z449 [extracellular] + pmet_HMR_1153_REV [cytosol] → 6,7-dihydro-5-oxo-LTB4 [cytosol] + H+ [cytosol] + NADPH [cytosol]
   Genes: CYP2U1

792. (reversible) (No3)
   2.2694e-06 prot_Q96SQ9 [extracellular] + pmet_HMR_1153_REV [cytosol] → 6,7-dihydro-5-oxo-LTB4 [cytosol] + H+ [cytosol] + NADPH [cytosol]
   Genes: CYP2S1

793. (reversible) (No4)
   6.5669e-06 prot_Q9HBI6 [extracellular] + pmet_HMR_1153_REV [cytosol] → 6,7-dihydro-5-oxo-LTB4 [cytosol] + H+ [cytosol] + NADPH [cytosol]
   Genes: CYP4F11

794. (No2)
   2.1786e-05 prot_Q7Z449 [extracellular] + pmet_HMR_1153 [cytosol] → 6,7-dihydro-LTB4 [cytosol] + NADP+ [cytosol]
   Genes: CYP2U1

795. (No3)
   2.1786e-05 prot_Q96SQ9 [extracellular] + pmet_HMR_1153 [cytosol] → 6,7-dihydro-LTB4 [cytosol] + NADP+ [cytosol]
   Genes: CYP2S1

796. (No4)
   0.0006065 prot_Q9HBI6 [extracellular] + pmet_HMR_1153 [cytosol] → 6,7-dihydro-LTB4 [cytosol] + NADP+ [cytosol]
   Genes: CYP4F11

797. (No2)
   2.1786e-05 prot_Q7Z449 [extracellular] + pmet_HMR_1149 [cytosol] → 6,7-dihydro-5-oxo-LTB4 [cytosol] + NADP+ [cytosol]
   Genes: CYP2U1

798. (No3)
   2.1786e-05 prot_Q96SQ9 [extracellular] + pmet_HMR_1149 [cytosol] → 6,7-dihydro-5-oxo-LTB4 [cytosol] + NADP+ [cytosol]
   Genes: CYP2S1

799. (No4)
   0.0006065 prot_Q9HBI6 [extracellular] + pmet_HMR_1149 [cytosol] → 6,7-dihydro-5-oxo-LTB4 [cytosol] + NADP+ [cytosol]
   Genes: CYP4F11

800. (reversible) (No2)
   1.1431e-06 prot_P16152 [extracellular] + pmet_HMR_1146_REV [cytosol] → 5-oxo-6-trans-LTB4 [cytosol] + H+ [cytosol] + NADPH [cytosol]
   Genes: CBR1

801. (reversible) (No3)
   1.1431e-06 prot_O75828 [extracellular] + pmet_HMR_1146_REV [cytosol] → 5-oxo-6-trans-LTB4 [cytosol] + H+ [cytosol] + NADPH [cytosol]
   Genes: CBR3

802. (No2)
   1.5518e-06 prot_P16152 [extracellular] + pmet_HMR_1146 [cytosol] → 6-trans-LTB4 [cytosol] + NADP+ [cytosol]
   Genes: CBR1

803. (No3)
   1.5518e-06 prot_O75828 [extracellular] + pmet_HMR_1146 [cytosol] → 6-trans-LTB4 [cytosol] + NADP+ [cytosol]
   Genes: CBR3

804. (arm)
   5-oxo-6-trans-LTB4 + H+ + NADPH → pmet_HMR_1147  (mitochondria)
   Genes: DHRS4 or CBR1 or CBR3

805. (No1)
   1.5518e-06 prot_Q9BTZ2 [extracellular] + pmet_HMR_1147 [mitochondria] → 6-trans-LTB4 [mitochondria] + NADP+ [mitochondria]
   Genes: DHRS4

806. (reversible) (arm)
   6-trans-LTB4 + NADP+ → pmet_HMR_1147_REV  (mitochondria)
   Genes: DHRS4 or CBR1 or CBR3

807. (reversible) (No1)
   1.1431e-06 prot_Q9BTZ2 [extracellular] + pmet_HMR_1147_REV [mitochondria] → 5-oxo-6-trans-LTB4 [mitochondria] + H+ [mitochondria] + NADPH [mitochondria]
   Genes: DHRS4

808. (arm)
   5-oxo-6-trans-LTB4 + H+ + NADPH → pmet_HMR_1150  (mitochondria)
   Genes: CYP2J2 or CYP2U1 or CYP2S1 or CYP4F11

809. (No1)
   2.1786e-05 prot_P51589 [extracellular] + pmet_HMR_1150 [mitochondria] → 6,7-dihydro-5-oxo-LTB4 [mitochondria] + NADP+ [mitochondria]
   Genes: CYP2J2

810. (arm)
   6,7-dihydro-5-oxo-LTB4 + H+ + NADPH → pmet_HMR_1154  (mitochondria)
   Genes: CYP2J2 or CYP2U1 or CYP2S1 or CYP4F11

811. (No1)
   2.1786e-05 prot_P51589 [extracellular] + pmet_HMR_1154 [mitochondria] → 6,7-dihydro-LTB4 [mitochondria] + NADP+ [mitochondria]
   Genes: CYP2J2

812. (reversible) (arm)
   6,7-dihydro-LTB4 + NADP+ → pmet_HMR_1154_REV  (mitochondria)
   Genes: CYP2J2 or CYP2U1 or CYP2S1 or CYP4F11

813. (reversible) (No1)
   2.2694e-06 prot_P51589 [extracellular] + pmet_HMR_1154_REV [mitochondria] → 6,7-dihydro-5-oxo-LTB4 [mitochondria] + H+ [mitochondria] + NADPH [mitochondria]
   Genes: CYP2J2

814. (reversible) (arm)
   6,7-dihydro-5-oxo-LTB4 + NADP+ → pmet_HMR_1150_REV  (mitochondria)
   Genes: CYP2J2 or CYP2U1 or CYP2S1 or CYP4F11

815. (reversible) (No1)
   2.2694e-06 prot_P51589 [extracellular] + pmet_HMR_1150_REV [mitochondria] → 5-oxo-6-trans-LTB4 [mitochondria] + H+ [mitochondria] + NADPH [mitochondria]
   Genes: CYP2J2

816. (reversible) (No2)
   2.2694e-06 prot_Q7Z449 [extracellular] + pmet_HMR_1150_REV [mitochondria] → 5-oxo-6-trans-LTB4 [mitochondria] + H+ [mitochondria] + NADPH [mitochondria]
   Genes: CYP2U1

817. (reversible) (No3)
   2.2694e-06 prot_Q96SQ9 [extracellular] + pmet_HMR_1150_REV [mitochondria] → 5-oxo-6-trans-LTB4 [mitochondria] + H+ [mitochondria] + NADPH [mitochondria]
   Genes: CYP2S1

818. (reversible) (No4)
   6.5669e-06 prot_Q9HBI6 [extracellular] + pmet_HMR_1150_REV [mitochondria] → 5-oxo-6-trans-LTB4 [mitochondria] + H+ [mitochondria] + NADPH [mitochondria]
   Genes: CYP4F11

819. (reversible) (arm)
   6,7-dihydro-5-oxo-LTB4 + ATP + CoA → pmet_HMR_1158_REV  (mitochondria)
   Genes: ACSL4 or ACSL3 or SLC27A2 or ACSL1 or ACSL5

820. (reversible) (No1)
   0.0095785 prot_O60488 [extracellular] + pmet_HMR_1158_REV [mitochondria] → 5-oxo-12(R)-hydroxy-eicosa-(8E,10E,14Z)-trienoyl-CoA [mitochondria] + AMP [mitochondria] + PPi [mitochondria]
   Genes: ACSL4

821. (arm)
   5-oxo-12(R)-hydroxy-eicosa-(8E,10E,14Z)-trienoyl-CoA + AMP + PPi → pmet_HMR_1158  (mitochondria)
   Genes: ACSL4 or ACSL3 or SLC27A2 or ACSL1 or ACSL5

822. (No1)
   0.00023148 prot_O60488 [extracellular] + pmet_HMR_1158 [mitochondria] → 6,7-dihydro-5-oxo-LTB4 [mitochondria] + ATP [mitochondria] + CoA [mitochondria]
   Genes: ACSL4

823. (No2)
   0.00023148 prot_O95573 [extracellular] + pmet_HMR_1158 [mitochondria] → 6,7-dihydro-5-oxo-LTB4 [mitochondria] + ATP [mitochondria] + CoA [mitochondria]
   Genes: ACSL3

824. (No3)
   0.00023148 prot_O14975 [extracellular] + pmet_HMR_1158 [mitochondria] → 6,7-dihydro-5-oxo-LTB4 [mitochondria] + ATP [mitochondria] + CoA [mitochondria]
   Genes: SLC27A2

825. (No4)
   0.00023148 prot_P33121 [extracellular] + pmet_HMR_1158 [mitochondria] → 6,7-dihydro-5-oxo-LTB4 [mitochondria] + ATP [mitochondria] + CoA [mitochondria]
   Genes: ACSL1

826. (No5)
   0.00023148 prot_Q9ULC5 [extracellular] + pmet_HMR_1158 [mitochondria] → 6,7-dihydro-5-oxo-LTB4 [mitochondria] + ATP [mitochondria] + CoA [mitochondria]
   Genes: ACSL5

827. (arm)
   5-oxo-12(R)-hydroxy-eicosa-(8E,10E,14Z)-trienoyl-CoA + O2 → pmet_HMR_1161  (mitochondria)
   Genes: ACOX3 or ACOX1

828. (No1)
   12.8601 prot_O15254 [extracellular] + pmet_HMR_1161 [mitochondria] → 5-oxo-12(R)-hydroxy-eicosa-(2E,8E,10E,14Z)-tetraenoyl-CoA [mitochondria] + H2O2 [mitochondria]
   Genes: ACOX3

829. (No1)
   5-oxo-12(R)-hydroxy-eicosa-(2E,8E,10E,14Z)-tetraenoyl-CoA [mitochondria] + H2O [mitochondria] + 4.9017e-08 prot_P30084 [extracellular] + 4.9017e-08 prot_P40939 [extracellular] + 4.9017e-08 prot_Q08426 [extracellular] → 3(S),12(R)-dihydroxy-5-oxo-eicosa-(8E,10E,14Z)-trienoyl-CoA [mitochondria]
   Genes: HADHA and EHHADH and ECHS1

830. (No1)
   3(S),12(R)-dihydroxy-5-oxo-eicosa-(8E,10E,14Z)-trienoyl-CoA [mitochondria] + NAD+ [mitochondria] + 1.5288e-07 prot_P40939 [extracellular] + 1.5288e-07 prot_Q16836 [extracellular] + 1.5288e-07 prot_Q99714 [extracellular] → 3,5-dioxo-12(R)-hydroxy-eicosa-(8E,10E,14Z)-trienoyl-CoA [mitochondria] + H+ [mitochondria] + NADH [mitochondria]
   Genes: HSD17B10 and HADHA and HADH

831. (No1)
   3,5-dioxo-12(R)-hydroxy-eicosa-(8E,10E,14Z)-trienoyl-CoA [mitochondria] + CoA [mitochondria] + 1.8769e-05 prot_P40939 [extracellular] + 1.8769e-05 prot_P42765 [extracellular] + 1.8769e-05 prot_P55084 [extracellular] → 3-oxo-10(R)-hydroxy-octadeca-(6E,8E,12Z)-trienoyl-CoA [mitochondria] + acetyl-CoA [mitochondria]
   Genes: HADHA and HADHB and ACAA2

832. (arm)
   3-oxo-10(R)-hydroxy-octadeca-(6E,8E,12Z)-trienoyl-CoA + H2O → pmet_HMR_1170  (mitochondria)
   Genes: ACOT7 or ACOT2 or ACOT1

833. (No1)
   8.4175e-07 prot_O00154 [extracellular] + pmet_HMR_1170 [mitochondria] → 3-oxo-10(R)-hydroxy-octadeca-(6E,8E,12Z)-trienoate [mitochondria] + CoA [mitochondria] + H+ [mitochondria]
   Genes: ACOT7

834. (No2)
   8.4175e-07 prot_P49753 [extracellular] + pmet_HMR_1170 [mitochondria] → 3-oxo-10(R)-hydroxy-octadeca-(6E,8E,12Z)-trienoate [mitochondria] + CoA [mitochondria] + H+ [mitochondria]
   Genes: ACOT2

835. (No3)
   8.4175e-07 prot_Q86TX2 [extracellular] + pmet_HMR_1170 [mitochondria] → 3-oxo-10(R)-hydroxy-octadeca-(6E,8E,12Z)-trienoate [mitochondria] + CoA [mitochondria] + H+ [mitochondria]
   Genes: ACOT1

836. (No2)
   12.8601 prot_Q15067 [extracellular] + pmet_HMR_1161 [mitochondria] → 5-oxo-12(R)-hydroxy-eicosa-(2E,8E,10E,14Z)-tetraenoyl-CoA [mitochondria] + H2O2 [mitochondria]
   Genes: ACOX1

837. (reversible) (No2)
   0.0095785 prot_O95573 [extracellular] + pmet_HMR_1158_REV [mitochondria] → 5-oxo-12(R)-hydroxy-eicosa-(8E,10E,14Z)-trienoyl-CoA [mitochondria] + AMP [mitochondria] + PPi [mitochondria]
   Genes: ACSL3

838. (reversible) (No3)
   0.0095785 prot_O14975 [extracellular] + pmet_HMR_1158_REV [mitochondria] → 5-oxo-12(R)-hydroxy-eicosa-(8E,10E,14Z)-trienoyl-CoA [mitochondria] + AMP [mitochondria] + PPi [mitochondria]
   Genes: SLC27A2

839. (reversible) (No4)
   0.0095785 prot_P33121 [extracellular] + pmet_HMR_1158_REV [mitochondria] → 5-oxo-12(R)-hydroxy-eicosa-(8E,10E,14Z)-trienoyl-CoA [mitochondria] + AMP [mitochondria] + PPi [mitochondria]
   Genes: ACSL1

840. (reversible) (No5)
   0.0095785 prot_Q9ULC5 [extracellular] + pmet_HMR_1158_REV [mitochondria] → 5-oxo-12(R)-hydroxy-eicosa-(8E,10E,14Z)-trienoyl-CoA [mitochondria] + AMP [mitochondria] + PPi [mitochondria]
   Genes: ACSL5

841. (reversible) (No2)
   2.2694e-06 prot_Q7Z449 [extracellular] + pmet_HMR_1154_REV [mitochondria] → 6,7-dihydro-5-oxo-LTB4 [mitochondria] + H+ [mitochondria] + NADPH [mitochondria]
   Genes: CYP2U1

842. (reversible) (No3)
   2.2694e-06 prot_Q96SQ9 [extracellular] + pmet_HMR_1154_REV [mitochondria] → 6,7-dihydro-5-oxo-LTB4 [mitochondria] + H+ [mitochondria] + NADPH [mitochondria]
   Genes: CYP2S1

843. (reversible) (No4)
   6.5669e-06 prot_Q9HBI6 [extracellular] + pmet_HMR_1154_REV [mitochondria] → 6,7-dihydro-5-oxo-LTB4 [mitochondria] + H+ [mitochondria] + NADPH [mitochondria]
   Genes: CYP4F11

844. (No2)
   2.1786e-05 prot_Q7Z449 [extracellular] + pmet_HMR_1154 [mitochondria] → 6,7-dihydro-LTB4 [mitochondria] + NADP+ [mitochondria]
   Genes: CYP2U1

845. (No3)
   2.1786e-05 prot_Q96SQ9 [extracellular] + pmet_HMR_1154 [mitochondria] → 6,7-dihydro-LTB4 [mitochondria] + NADP+ [mitochondria]
   Genes: CYP2S1

846. (No4)
   0.0006065 prot_Q9HBI6 [extracellular] + pmet_HMR_1154 [mitochondria] → 6,7-dihydro-LTB4 [mitochondria] + NADP+ [mitochondria]
   Genes: CYP4F11

847. (No2)
   2.1786e-05 prot_Q7Z449 [extracellular] + pmet_HMR_1150 [mitochondria] → 6,7-dihydro-5-oxo-LTB4 [mitochondria] + NADP+ [mitochondria]
   Genes: CYP2U1

848. (No3)
   2.1786e-05 prot_Q96SQ9 [extracellular] + pmet_HMR_1150 [mitochondria] → 6,7-dihydro-5-oxo-LTB4 [mitochondria] + NADP+ [mitochondria]
   Genes: CYP2S1

849. (No4)
   0.0006065 prot_Q9HBI6 [extracellular] + pmet_HMR_1150 [mitochondria] → 6,7-dihydro-5-oxo-LTB4 [mitochondria] + NADP+ [mitochondria]
   Genes: CYP4F11

850. (reversible) (No2)
   1.1431e-06 prot_P16152 [extracellular] + pmet_HMR_1147_REV [mitochondria] → 5-oxo-6-trans-LTB4 [mitochondria] + H+ [mitochondria] + NADPH [mitochondria]
   Genes: CBR1

851. (reversible) (No3)
   1.1431e-06 prot_O75828 [extracellular] + pmet_HMR_1147_REV [mitochondria] → 5-oxo-6-trans-LTB4 [mitochondria] + H+ [mitochondria] + NADPH [mitochondria]
   Genes: CBR3

852. (No2)
   1.5518e-06 prot_P16152 [extracellular] + pmet_HMR_1147 [mitochondria] → 6-trans-LTB4 [mitochondria] + NADP+ [mitochondria]
   Genes: CBR1

853. (No3)
   1.5518e-06 prot_O75828 [extracellular] + pmet_HMR_1147 [mitochondria] → 6-trans-LTB4 [mitochondria] + NADP+ [mitochondria]
   Genes: CBR3

854. (arm)
   5-oxo-6-trans-LTB4 + H+ + NADPH → pmet_HMR_1148  (peroxisome)
   Genes: DHRS4 or CBR1 or CBR3

855. (No1)
   1.5518e-06 prot_Q9BTZ2 [extracellular] + pmet_HMR_1148 [peroxisome] → 6-trans-LTB4 [peroxisome] + NADP+ [peroxisome]
   Genes: DHRS4

856. (reversible) (arm)
   6-trans-LTB4 + NADP+ → pmet_HMR_1148_REV  (peroxisome)
   Genes: DHRS4 or CBR1 or CBR3

857. (reversible) (No1)
   1.1431e-06 prot_Q9BTZ2 [extracellular] + pmet_HMR_1148_REV [peroxisome] → 5-oxo-6-trans-LTB4 [peroxisome] + H+ [peroxisome] + NADPH [peroxisome]
   Genes: DHRS4

858. (arm)
   5-oxo-6-trans-LTB4 + H+ + NADPH → pmet_HMR_1152  (peroxisome)
   Genes: CYP2J2 or CYP2U1 or CYP2S1 or CYP4F11

859. (No1)
   2.1786e-05 prot_P51589 [extracellular] + pmet_HMR_1152 [peroxisome] → 6,7-dihydro-5-oxo-LTB4 [peroxisome] + NADP+ [peroxisome]
   Genes: CYP2J2

860. (arm)
   6,7-dihydro-5-oxo-LTB4 + H+ + NADPH → pmet_HMR_1156  (peroxisome)
   Genes: CYP2J2 or CYP2U1 or CYP2S1 or CYP4F11

861. (No1)
   2.1786e-05 prot_P51589 [extracellular] + pmet_HMR_1156 [peroxisome] → 6,7-dihydro-LTB4 [peroxisome] + NADP+ [peroxisome]
   Genes: CYP2J2

862. (reversible) (arm)
   6,7-dihydro-LTB4 + NADP+ → pmet_HMR_1156_REV  (peroxisome)
   Genes: CYP2J2 or CYP2U1 or CYP2S1 or CYP4F11

863. (reversible) (No1)
   2.2694e-06 prot_P51589 [extracellular] + pmet_HMR_1156_REV [peroxisome] → 6,7-dihydro-5-oxo-LTB4 [peroxisome] + H+ [peroxisome] + NADPH [peroxisome]
   Genes: CYP2J2

864. (reversible) (arm)
   6,7-dihydro-5-oxo-LTB4 + NADP+ → pmet_HMR_1152_REV  (peroxisome)
   Genes: CYP2J2 or CYP2U1 or CYP2S1 or CYP4F11

865. (reversible) (No1)
   2.2694e-06 prot_P51589 [extracellular] + pmet_HMR_1152_REV [peroxisome] → 5-oxo-6-trans-LTB4 [peroxisome] + H+ [peroxisome] + NADPH [peroxisome]
   Genes: CYP2J2

866. (reversible) (No2)
   2.2694e-06 prot_Q7Z449 [extracellular] + pmet_HMR_1152_REV [peroxisome] → 5-oxo-6-trans-LTB4 [peroxisome] + H+ [peroxisome] + NADPH [peroxisome]
   Genes: CYP2U1

867. (reversible) (No3)
   2.2694e-06 prot_Q96SQ9 [extracellular] + pmet_HMR_1152_REV [peroxisome] → 5-oxo-6-trans-LTB4 [peroxisome] + H+ [peroxisome] + NADPH [peroxisome]
   Genes: CYP2S1

868. (reversible) (No4)
   6.5669e-06 prot_Q9HBI6 [extracellular] + pmet_HMR_1152_REV [peroxisome] → 5-oxo-6-trans-LTB4 [peroxisome] + H+ [peroxisome] + NADPH [peroxisome]
   Genes: CYP4F11

869. (reversible) (arm)
   6,7-dihydro-5-oxo-LTB4 + ATP + CoA → pmet_HMR_1160_REV  (peroxisome)
   Genes: ACSL4 or ACSL3 or SLC27A2 or ACSL1 or ACSL5

870. (reversible) (No1)
   0.0095785 prot_O60488 [extracellular] + pmet_HMR_1160_REV [peroxisome] → 5-oxo-12(R)-hydroxy-eicosa-(8E,10E,14Z)-trienoyl-CoA [peroxisome] + AMP [peroxisome] + PPi [peroxisome]
   Genes: ACSL4

871. (arm)
   5-oxo-12(R)-hydroxy-eicosa-(8E,10E,14Z)-trienoyl-CoA + AMP + PPi → pmet_HMR_1160  (peroxisome)
   Genes: ACSL4 or ACSL3 or SLC27A2 or ACSL1 or ACSL5

872. (No1)
   0.00023148 prot_O60488 [extracellular] + pmet_HMR_1160 [peroxisome] → 6,7-dihydro-5-oxo-LTB4 [peroxisome] + ATP [peroxisome] + CoA [peroxisome]
   Genes: ACSL4

873. (No2)
   0.00023148 prot_O95573 [extracellular] + pmet_HMR_1160 [peroxisome] → 6,7-dihydro-5-oxo-LTB4 [peroxisome] + ATP [peroxisome] + CoA [peroxisome]
   Genes: ACSL3

Subsystem: Leukotriene metabolism